Nucleotide interconversion in Escherichia coli p0305293 10
Subsystem of AGORA2 Escherichia coli p0305293 10, a genome-scale metabolic model of Escherichia coli p0305293 10, version 2.01. It holds 77 reactions and 48 genes.

- 2,3-cyclic UMP(1-) + H2O -> 3-UMP(2-) + H+ in the cytosol. 2,3-Cyclic UMP 3-nucleotidohydrolase (EC 3.1.4.16), encoded by ECP030529310_RS01335. MetaNetX MNXR34.
- 2,3-Cyclic CMP + H2O -> 3-cmp + H+ in the cytosol. 2,3-Cyclic CMP 3-nucleotidohydrolase (EC 3.1.4.16), encoded by ECP030529310_RS01335. MetaNetX MNXR35.
- 2,3-Cyclic AMP + H2O -> 3-AMP(2-) + H+ in the cytosol. 2,3-Cyclic AMP 3-nucleotidohydrolase (EC 3.1.4.16), encoded by ECP030529310_RS01335. MetaNetX MNXR36.
- 2,3-Cyclic GMP + H2O -> 3-GMP + H+ in the cytosol. 2,3-Cyclic GMP 3-nucleotidohydrolase (EC 3.1.4.16), encoded by ECP030529310_RS01335. MetaNetX MNXR37.
- AMP + ATP <-> 2 ADP in the cytosol. Adenylate Kinase (EC 2.7.4.3), encoded by 1116098.3.885_17.peg. Rhea 12976; KEGG R00127; MetaNetX MNXR95450.
- AMP + triphosphate(5-) <-> ADP + Diphosphate in the cytosol. adenylate kinase (Inorganic triphosphate) (EC 2.7.4.3), encoded by ECP030529310_RS19820. MetaNetX MNXR480.
- AMP + GTP <-> ADP + GDP in the cytosol. Adentylate Kinase (GTP) (EC 2.7.4.10, 2.7.4.4), encoded by 1116098.3.885_17.peg. MetaNetX MNXR95452.
- ATP -> 3,5-cyclic AMP(1-) + Diphosphate in the cytosol. Adenylate Cyclase (EC 4.6.1.1), encoded by (ECP030529310_RS06805 or ECP030529310_RS03340) or (ECP030529310_RS06805 or ECP030529310_RS03340). Rhea 15392; KEGG R00089; MetaNetX MNXR95444.
- ADPribose + H2O -> AMP + 2 H+ + alpha-D-Ribose 5-phosphate in the cytosol. ADPribose Diphosphatase (EC 3.6.1.13), encoded by ECP030529310_RS06895. MetaNetX MNXR95480.
- AMP + H2O -> Adenine + alpha-D-Ribose 5-phosphate in the cytosol. AMP nucleosidase (EC 3.2.2.4), encoded by ECP030529310_RS12160. MetaNetX MNXR68363.
- Adenine + H2O + H+ -> Hypoxanthine + Ammonium in the cytosol. adenine deaminase (EC 3.5.4.2), encoded by ECP030529310_RS03870. Rhea 23691; KEGG R01244; MetaNetX MNXR95443.
- H2O + Hypoxanthine + NAD+ -> H+ + NADH + Xanthine in the cytosol. hypoxanthine dehydrogenase (EC 1.17.1.4), encoded by ECP030529310_RS20725 or ECP030529310_RS08040 or ECP030529310_RS08035 or ECP030529310_RS08030. Rhea 24673; KEGG R01768; MetaNetX MNXR100747.
- phosphate + xanthosine <-> alpha-D-Ribose 1-phosphate + Xanthine in the cytosol. Purine-Nucleoside Phosphorylase (Xanthosine) (EC 2.4.2.-, 2.4.2.1), encoded by ECP030529310_RS00120. Rhea 27641; KEGG R02297; MetaNetX MNXR103349.
- Adenosine + phosphate <-> Adenine + alpha-D-Ribose 1-phosphate in the cytosol. Purine-Nucleoside Phosphorylase (Adenosine) (EC 2.4.2.1), encoded by ECP030529310_RS00120. Rhea 27645; KEGG R01561; MetaNetX MNXR103343.
- P(1),P(4)-bis(5-adenosyl) tetraphosphate(4-) + H2O -> 2 ADP + 2 H+ in the cytosol. Ap4A hydrolase (EC 3.6.1.41), encoded by ECP030529310_RS21870. MetaNetX MNXR734.
- H2O + adenosine 3,5-bismonophosphate(4-) -> AMP + phosphate in the cytosol. 3, 5-Bisphosphate Nucleotidase (EC 3.1.3.7, 3.1.3.97), encoded by ECP030529310_RS01330. Rhea 10043; KEGG R00188; MetaNetX MNXR96321.
- ATP + Cytidine -> ADP + CMP + H+ in the cytosol. ATPcytidine 5-Phosphotransferase (EC 2.7.1.213, 2.7.1.48), encoded by ECP030529310_RS11775. Rhea 24677; KEGG R00513; MetaNetX MNXR97041.
- Cytidine + GTP -> CMP + GDP + H+ in the cytosol. cytidine kinase (GTP) (EC 2.7.1.213, 2.7.1.48), encoded by ECP030529310_RS11775. Rhea 28165; KEGG R00517; MetaNetX MNXR97042.
- ATP + CMP <-> ADP + CDP in the cytosol. Cytidylate Kinase (CMP) (EC 2.7.4.14, 2.7.4.25), encoded by ECP030529310_RS17525. Rhea 11603; KEGG R00512; MetaNetX MNXR97047.
- AMP + CTP <-> ADP + CDP in the cytosol. adenylate kinase (CTP), encoded by 1116098.3.885_17.peg.
- ATP + CDP <-> ADP + CTP in the cytosol. Nucleoside-Diphosphate Kinase (ATP:CDP) (EC 2.7.4.6), encoded by ECP030529310_RS09720. Rhea 25240; KEGG R00570; MetaNetX MNXR101936.
- CTP + H2O + H+ -> Ammonium + UTP in the cytosol. dCTP deaminase (EC 3.5.4.13), encoded by ECP030529310_RS11780. MetaNetX MNXR82167.
- ATP + Ammonium + UTP -> ADP + CTP + 2 H+ + phosphate in the cytosol. CTP Synthase (NH3) (EC 6.3.4.2), encoded by ECP030529310_RS08495. Rhea 16600; KEGG R00571; MetaNetX MNXR96944.
- CTP + Reduced thioredoxin -> dCTP + H2O + Oxidized thioredoxin in the cytosol. ribonucleoside-triphosphate reductase (CTP) (EC 1.17.4.2), encoded by ECP030529310_RS01070. KEGG R02022; MetaNetX MNXR104076.
- AMP + dCTP <-> ADP + dCDP in the cytosol. adenylate kinase (dCTP), encoded by 1116098.3.885_17.peg.
- ATP + dCMP <-> ADP + dCDP in the cytosol. Cytidylate Kinase (dCMP) (EC 2.7.4.13, 2.7.4.14, 2.7.4.25), encoded by ECP030529310_RS17525. Rhea 25097; KEGG R01665; MetaNetX MNXR97053.
- ATP + dCDP <-> ADP + dCTP in the cytosol. Nucleoside-Diphosphate Kinase (ATP:dCDP) (EC 2.7.4.6), encoded by ECP030529310_RS09720. Rhea 27681; KEGG R02326; MetaNetX MNXR101939.
- dCTP + H2O + H+ -> dUTP + Ammonium in the cytosol. dCTP deaminase (EC 3.5.4.13), encoded by ECP030529310_RS11780. Rhea 22683; KEGG R02325; MetaNetX MNXR97201.
- AMP + dUTP <-> ADP + dUDP in the cytosol. adenylate kinase (dUTP), encoded by 1116098.3.885_17.peg.
- ATP + dUDP <-> ADP + dUTP in the cytosol. Nucleoside-Diphosphate Kinase (ATP:dUDP) (EC 2.7.4.6), encoded by ECP030529310_RS09720. Rhea 28585; KEGG R02331; MetaNetX MNXR101938.
- Cytidine + UTP -> CMP + H+ + UDP in the cytosol. UTPcytidine 5-phosphotransferase (EC 2.7.1.48), encoded by ECP030529310_RS11775. MetaNetX MNXR73672.
- ATP + UDP <-> ADP + UTP in the cytosol. Nucleoside-Diphosphate Kinase (ATP:UDP) (EC 2.7.4.6), encoded by 1116098.3.3067_16.peg. Rhea 25101; KEGG R00156; MetaNetX MNXR101935.
- Reduced thioredoxin + UTP -> dUTP + H2O + Oxidized thioredoxin in the cytosol. ribonucleoside-triphosphate reductase (UTP) (EC 1.17.4.2), encoded by ECP030529310_RS01070. KEGG R02023; MetaNetX MNXR104079.
- AMP + UTP <-> ADP + UDP in the cytosol. Uridine triphosphate:AMP phosphotransferase (EC 2.7.4.10), encoded by 1116098.3.885_17.peg. MetaNetX MNXR73615.
- CDP + Reduced thioredoxin -> dCDP + H2O + Oxidized thioredoxin in the cytosol. Ribonucleoside-Diphosphate Reductase (CDP) (EC 1.17.4.1), encoded by ECP030529310_RS10970 or (ECP030529310_RS09125 and ECP030529310_RS09120 and ECP030529310_RS09115) or ECP030529310_RS10975. KEGG R02024; MetaNetX MNXR104064.
- ATP + dGMP <-> ADP + dGDP in the cytosol. Deoxyguanylate Kinase (dGMP:ATP) (EC 2.7.4.12, 2.7.4.13, 2.7.4.8), encoded by ECP030529310_RS04000 or ECP030529310_RS01940. Rhea 12700; KEGG R02090; MetaNetX MNXR97320.
- AMP + dGTP <-> ADP + dGDP in the cytosol. adenylate kinase (dGTP), encoded by 1116098.3.885_17.peg.
- ATP + dGDP <-> ADP + dGTP in the cytosol. Nucleoside-Diphosphate Kinase (ATP:dGDP) (EC 2.7.4.6), encoded by ECP030529310_RS09720. Rhea 27693; KEGG R01857; MetaNetX MNXR96118.
- ATP + Deoxyuridine -> ADP + dUMP + H+ in the cytosol. Deoxyuridine Kinase (ATP:Deoxyuridine) (EC 2.7.1.145, 2.7.1.21), encoded by ECP030529310_RS15870. Rhea 28209; KEGG R02099; MetaNetX MNXR97817.
- dUMP + 5,10-Methylenetetrahydrofolate -> 7,8-Dihydrofolate + dTMP in the cytosol. Thymidylate Synthase (EC 2.1.1.45), encoded by 1116098.3.3383_20.peg. KEGG R02101; MetaNetX MNXR104889.
- ATP + dTMP -> ADP + dTDP in the cytosol. DTMP Kinase (EC 2.7.4.12, 2.7.4.13, 2.7.4.9), encoded by ECP030529310_RS16635. Rhea 13520; KEGG R02094; MetaNetX MNXR97804.
- AMP + dTTP <-> ADP + dTDP in the cytosol. adenylate kinase (dTTP), encoded by 1116098.3.885_17.peg.
- ATP + dTDP <-> ADP + dTTP in the cytosol. Nucleoside-Diphosphate Kinase (ATP:dTDP) (EC 2.7.4.6), encoded by ECP030529310_RS09720. Rhea 27685; KEGG R02093; MetaNetX MNXR101937.
- Deoxyuridine + phosphate <-> 2-Deoxy-D-ribose 1-phosphate + uracil in the cytosol. Deoxyuridine Phosphorylase (EC 2.4.2.1, 2.4.2.2, 2.4.2.3, 2.4.2.4), encoded by ECP030529310_RS00120. Rhea 22827; KEGG R02484; MetaNetX MNXR97818.
- Guanosine 3-diphosphate 5-triphosphate + H2O -> H+ + phosphate + Guanosine 3,5-bis(diphosphate) in the cytosol. guanosine-5-triphosphate,3-diphosphate diphosphatase (EC 3.6.1.40), encoded by ECP030529310_RS03480. MetaNetX MNXR69191.
- H2O + Guanosine 3,5-bis(diphosphate) -> GDP + Diphosphate in the cytosol. guanosine-3,5-bis(diphosphate) 3-diphosphatase (EC 3.1.7.2), encoded by ECP030529310_RS03990 or ECP030529310_RS08475. MetaNetX MNXR69771.
- H2O + Inosine -> Hypoxanthine + D-ribose in the cytosol. Inosine hydrolase (EC 3.2.2.8), encoded by ECP030529310_RS21975 or ECP030529310_RS11295. MetaNetX MNXR69281.
- ATP + GDP <-> ADP + GTP in the cytosol. Nucleoside-Diphosphate Kinase (ATP:GDP) (EC 2.7.4.6), encoded by ECP030529310_RS09720. Rhea 27689; KEGG R00330; MetaNetX MNXR96119.
- dAMP(2-) + H2O -> 2-deoxyadenosine + phosphate in the cytosol. 5-Nucleotidase (dAMP) (EC 3.1.3.5, 3.1.3.89), encoded by ECP030529310_RS19790. Rhea 29374; KEGG R02088; MetaNetX MNXR102036.
- 2-deoxyadenosine + H2O + H+ -> Deoxyinosine + Ammonium in the cytosol. Deoxyadenosine Deaminase (EC 3.5.4.4), encoded by ECP030529310_RS13940. Rhea 28193; KEGG R02556; MetaNetX MNXR97076.
- AMP + H2O -> Adenosine + phosphate in the cytosol. 5-Nucleotidase (AMP) (EC 3.1.3.5), encoded by ECP030529310_RS19790. Rhea 29378; KEGG R00183; MetaNetX MNXR102037.
- dGMP + H2O -> Deoxyguanosine + phosphate in the cytosol. 5-Nucleotidase (dGMP) (EC 3.1.3.5, 3.1.3.89), encoded by ECP030529310_RS19790. Rhea 29382; KEGG R01968; MetaNetX MNXR102038.
- ADP + Reduced thioredoxin -> dADP + H2O + Oxidized thioredoxin in the cytosol. Ribonucleoside-Diphosphate Reductase (ADP) (EC 1.17.4.1), encoded by ECP030529310_RS10970 or (ECP030529310_RS09115 and ECP030529310_RS09120 and ECP030529310_RS09125) or ECP030529310_RS10975. KEGG R02017; MetaNetX MNXR104060.
- AMP + dATP <-> ADP + dADP in the cytosol. adenylate kinase (dATP), encoded by 1116098.3.885_17.peg.
- dATP + GMP <-> dADP + GDP in the cytosol. guanylate kinase (GMPdATP) (EC 2.7.4.8), encoded by ECP030529310_RS04000 or ECP030529310_RS01940. MetaNetX MNXR69139.
- ATP + dADP <-> ADP + dATP in the cytosol. Nucleoside-Diphosphate Kinase (ATP:dADP) (EC 2.7.4.6), encoded by ECP030529310_RS09720. Rhea 27677; KEGG R01137; MetaNetX MNXR101940.
- ATP + dAMP(2-) <-> ADP + dADP in the cytosol. ATP:AMP Phosphotransferase Ec:2.7.4.11, encoded by ECP030529310_RS19820. MetaNetX MNXR68634.
- GDP + Reduced thioredoxin -> dGDP + H2O + Oxidized thioredoxin in the cytosol. Ribonucleoside-Diphosphate Reductase (GDP) (EC 1.17.4.1), encoded by ECP030529310_RS10970 or (ECP030529310_RS09115 and ECP030529310_RS09120 and ECP030529310_RS09125) or ECP030529310_RS10975. KEGG R02019; MetaNetX MNXR104062.
- Reduced thioredoxin + UDP -> dUDP + H2O + Oxidized thioredoxin in the cytosol. Ribonucleoside-Diphosphate Reductase (UDP) (EC 1.17.4.1), encoded by ECP030529310_RS10970 or (ECP030529310_RS09120 and ECP030529310_RS09125 and ECP030529310_RS09115) or ECP030529310_RS10975. KEGG R02018; MetaNetX MNXR104066.
- ATP + Reduced thioredoxin -> dATP + H2O + Oxidized thioredoxin in the cytosol. ribonucleoside-triphosphate reductase (ATP) (EC 1.17.4.2), encoded by ECP030529310_RS01070. KEGG R02014; MetaNetX MNXR104070.
- GTP + Reduced thioredoxin -> dGTP + H2O + Oxidized thioredoxin in the cytosol. ribonucleoside-triphosphate reductase (GTP) (EC 1.17.4.2), encoded by ECP030529310_RS01070. KEGG R02020; MetaNetX MNXR104073.
- ATP + H+ + sulfate -> 5-adenylyl sulfate(2-) + Diphosphate in the cytosol. Sulfate Adenylyltransferase (EC 2.7.7.4), encoded by 1116098.3.3295_9.peg or 1116098.3.3296_10.peg. KEGG R00529; MetaNetX MNXR104240.
- 5-adenylyl sulfate(2-) + ATP -> ADP + H+ + Phosphoadenosine phosphosulfate in the cytosol. Adenylyl-Sulfate Kinase (EC 2.7.1.25), encoded by 1116098.3.3294.peg. Rhea 24155; KEGG R00509; MetaNetX MNXR95159.
- ATP + Thymidine -> ADP + dTMP + H+ in the cytosol. Thymidine Kinase (ATP:Thymidine) (EC 2.7.1.145, 2.7.1.21), encoded by ECP030529310_RS15870. KEGG R01567; MetaNetX MNXR104885.
- ATP + UMP -> ADP + UDP in the cytosol. uridylate kinase (UMP) (EC 2.7.4.22), encoded by 1116098.3.578_15.peg.
- L-aspartate + GTP + IMP -> N6-(1,2-Dicarboxyethyl)-AMP + GDP + 2 H+ + phosphate in the cytosol. Adenylosuccinate Synthase (EC 6.3.4.4), encoded by 1116098.3.4823.peg. Rhea 15756; KEGG R01135; MetaNetX MNXR95495.
- Cytidine + ITP(3-) -> CMP + H+ + IDP(3-) in the cytosol. ITPcytidine 5-phosphotransferase (EC 2.7.4.14), encoded by ECP030529310_RS17525. MetaNetX MNXR73711.
- ATP + IDP(3-) <-> ADP + ITP(3-) in the cytosol. Nucleoside-Diphosphate Kinase (ATP:IDP) (EC 2.7.4.6), encoded by ECP030529310_RS09720. Rhea 30350; KEGG R00722; MetaNetX MNXR101941.
- ATP + GMP <-> ADP + GDP in the cytosol. Guanylate Kinase (GMP:ATP) (EC 2.7.4.8), encoded by ECP030529310_RS04000 or ECP030529310_RS01940. Rhea 20783; KEGG R00332; MetaNetX MNXR100144.
- GMP + 2 H+ + NADPH -> IMP + NADP+ + Ammonium in the cytosol. GMP Reductase (EC 1.7.1.7), encoded by 1116098.3.507.peg. Rhea 17188; KEGG R01134; MetaNetX MNXR100382.
- H2O + IMP + NAD+ -> H+ + NADH + Xanthosine 5-phosphate in the cytosol. IMP Dehydrogenase (EC 1.1.1.205), encoded by 1116098.3.3056_19.peg. Rhea 11711; KEGG R01130; MetaNetX MNXR100830.
- ATP + L-glutamine + H2O + Xanthosine 5-phosphate -> AMP + L-glutamate + GMP + 2 H+ + Diphosphate in the cytosol. GMP Synthase (EC 6.3.5.2), encoded by 1116098.3.3057_17.peg. Rhea 11683; KEGG R01231; MetaNetX MNXR100384.
- GMP + H2O -> Guanosine + phosphate in the cytosol. 5-Nucleotidase (GMP) (EC 3.1.3.5), encoded by ECP030529310_RS19790. Rhea 27717; KEGG R01227; MetaNetX MNXR100381.
- Guanosine + H2O -> Guanine + D-ribose in the cytosol. Guanosine ribohydrolase (EC 3.2.2.1), encoded by ECP030529310_RS11295 or ECP030529310_RS21975. MetaNetX MNXR69180.
- ATP + Guanosine -> ADP + GMP + H+ in the cytosol. guanosine kinase (EC 2.7.1.73), encoded by ECP030529310_RS19805. MetaNetX MNXR2817.
- H2O + Xanthosine 5-phosphate -> phosphate + xanthosine in the cytosol. 5-Nucleotidase (XMP) (EC 3.1.3.5), encoded by ECP030529310_RS19790. Rhea 28533; KEGG R02719; MetaNetX MNXR102029.
- H2O + xanthosine -> D-ribose + Xanthine in the cytosol. Xanthosine hydrolase (EC 3.2.2.8), encoded by ECP030529310_RS21975 or ECP030529310_RS11295. MetaNetX MNXR70077.